Degradation of alkylacylglycerolipids in Caenorhabditis elegans
Subsystem of Caenorhabditis_elegans_metabolic_network_model_iCEL1273 (LewisLabUCSD/celegans_reconciliation), a genome-scale metabolic model of Caenorhabditis elegans. It holds 3 reactions and 4 genes.

1. glyceryl-ether monoxygenase (RCC0140)
   1-Alkyl-2-lyso-sn-glycero-3-phosphocholine + Tetrahydrobiopterin + O2 → 1-hydroxyalkyl-2-lyso-sn-glycero-3-phosphocholine + 6,7-Dihydrobiopterin + H2O  (cytosol)
   Genes: agmo-1

2. Hydroxyalkyl-sn-glycerol decomposition (RCC0141)
   1-hydroxyalkyl-2-lyso-sn-glycero-3-phosphocholine → sn-Glycero-3-phosphocholine + Fatty aldehyde  (cytosol)

3. aldehyde:NAD+ oxidoreductase (RC00631)
   Fatty aldehyde + NAD+ + H2O ⇌ R total 7 + NADH + 2 H+  (cytosol)
   Genes: (alh-2 or alh-4) or alh-12

Genes: alh-2, alh-4, alh-12, agmo-1